Acyl-protein thioesterase 2 (gene LYPLA2, UniProt O95372, HMDBP00066, locus 1p36.11); also called APT-2, LPL-II, LysoPLA II, Lysophospholipase II (part 2 of 9)

Organism: Homo sapiens

Associated metabolites
PC(22:2(13Z,16Z)/P-18:1(9Z)); PC(22:4(7Z,10Z,13Z,16Z)/14:0); PC(22:4(7Z,10Z,13Z,16Z)/14:1(9Z)); PC(22:4(7Z,10Z,13Z,16Z)/15:0); PC(22:4(7Z,10Z,13Z,16Z)/16:0); PC(22:4(7Z,10Z,13Z,16Z)/16:1(9Z)); PC(22:4(7Z,10Z,13Z,16Z)/18:0); PC(22:4(7Z,10Z,13Z,16Z)/18:1(11Z)); PC(22:4(7Z,10Z,13Z,16Z)/18:1(9Z)); PC(22:4(7Z,10Z,13Z,16Z)/18:2(9Z,12Z)); PC(22:4(7Z,10Z,13Z,16Z)/18:3(6Z,9Z,12Z)); PC(22:4(7Z,10Z,13Z,16Z)/18:3(9Z,12Z,15Z)); PC(22:4(7Z,10Z,13Z,16Z)/18:4(6Z,9Z,12Z,15Z)); PC(22:4(7Z,10Z,13Z,16Z)/20:0); PC(22:4(7Z,10Z,13Z,16Z)/20:1(11Z)); PC(22:4(7Z,10Z,13Z,16Z)/20:2(11Z,14Z)); PC(22:4(7Z,10Z,13Z,16Z)/20:3(5Z,8Z,11Z)); PC(22:4(7Z,10Z,13Z,16Z)/20:3(8Z,11Z,14Z)); PC(22:4(7Z,10Z,13Z,16Z)/20:4(5Z,8Z,11Z,14Z)); PC(22:4(7Z,10Z,13Z,16Z)/20:4(8Z,11Z,14Z,17Z)); PC(22:4(7Z,10Z,13Z,16Z)/20:5(5Z,8Z,11Z,14Z,17Z)); PC(22:4(7Z,10Z,13Z,16Z)/22:0); PC(22:4(7Z,10Z,13Z,16Z)/22:1(13Z)); PC(22:4(7Z,10Z,13Z,16Z)/22:2(13Z,16Z)); PC(22:4(7Z,10Z,13Z,16Z)/22:4(7Z,10Z,13Z,16Z)); PC(22:4(7Z,10Z,13Z,16Z)/22:5(4Z,7Z,10Z,13Z,16Z)); PC(22:4(7Z,10Z,13Z,16Z)/22:5(7Z,10Z,13Z,16Z,19Z)); PC(22:4(7Z,10Z,13Z,16Z)/22:6(4Z,7Z,10Z,13Z,16Z,19Z)); PC(22:4(7Z,10Z,13Z,16Z)/24:0); PC(22:4(7Z,10Z,13Z,16Z)/24:1(15Z)); PC(22:4(7Z,10Z,13Z,16Z)/P-16:0); PC(22:4(7Z,10Z,13Z,16Z)/P-18:0); PC(22:4(7Z,10Z,13Z,16Z)/P-18:1(11Z)); PC(22:4(7Z,10Z,13Z,16Z)/P-18:1(9Z)); PC(22:5(4Z,7Z,10Z,13Z,16Z)/14:0); PC(22:5(4Z,7Z,10Z,13Z,16Z)/14:1(9Z)); PC(22:5(4Z,7Z,10Z,13Z,16Z)/15:0); PC(22:5(4Z,7Z,10Z,13Z,16Z)/16:0); PC(22:5(4Z,7Z,10Z,13Z,16Z)/16:1(9Z)); PC(22:5(4Z,7Z,10Z,13Z,16Z)/18:0); PC(22:5(4Z,7Z,10Z,13Z,16Z)/18:1(11Z)); PC(22:5(4Z,7Z,10Z,13Z,16Z)/18:1(9Z)); PC(22:5(4Z,7Z,10Z,13Z,16Z)/18:2(9Z,12Z)); PC(22:5(4Z,7Z,10Z,13Z,16Z)/18:3(6Z,9Z,12Z)); PC(22:5(4Z,7Z,10Z,13Z,16Z)/18:3(9Z,12Z,15Z)); PC(22:5(4Z,7Z,10Z,13Z,16Z)/18:4(6Z,9Z,12Z,15Z)); PC(22:5(4Z,7Z,10Z,13Z,16Z)/20:0); PC(22:5(4Z,7Z,10Z,13Z,16Z)/20:1(11Z)); PC(22:5(4Z,7Z,10Z,13Z,16Z)/20:2(11Z,14Z)); PC(22:5(4Z,7Z,10Z,13Z,16Z)/20:3(5Z,8Z,11Z)); PC(22:5(4Z,7Z,10Z,13Z,16Z)/20:3(8Z,11Z,14Z)); PC(22:5(4Z,7Z,10Z,13Z,16Z)/20:4(5Z,8Z,11Z,14Z)); PC(22:5(4Z,7Z,10Z,13Z,16Z)/20:4(8Z,11Z,14Z,17Z)); PC(22:5(4Z,7Z,10Z,13Z,16Z)/20:5(5Z,8Z,11Z,14Z,17Z)); PC(22:5(4Z,7Z,10Z,13Z,16Z)/22:0); PC(22:5(4Z,7Z,10Z,13Z,16Z)/22:1(13Z)); PC(22:5(4Z,7Z,10Z,13Z,16Z)/22:2(13Z,16Z)); PC(22:5(4Z,7Z,10Z,13Z,16Z)/22:4(7Z,10Z,13Z,16Z)); PC(22:5(4Z,7Z,10Z,13Z,16Z)/22:5(4Z,7Z,10Z,13Z,16Z)); PC(22:5(4Z,7Z,10Z,13Z,16Z)/22:5(7Z,10Z,13Z,16Z,19Z)); PC(22:5(4Z,7Z,10Z,13Z,16Z)/22:6(4Z,7Z,10Z,13Z,16Z,19Z)); PC(22:5(4Z,7Z,10Z,13Z,16Z)/24:0); PC(22:5(4Z,7Z,10Z,13Z,16Z)/24:1(15Z)); PC(22:5(4Z,7Z,10Z,13Z,16Z)/P-16:0); PC(22:5(4Z,7Z,10Z,13Z,16Z)/P-18:0); PC(22:5(4Z,7Z,10Z,13Z,16Z)/P-18:1(11Z)); PC(22:5(4Z,7Z,10Z,13Z,16Z)/P-18:1(9Z)); PC(22:5(7Z,10Z,13Z,16Z,19Z)/14:0); PC(22:5(7Z,10Z,13Z,16Z,19Z)/14:1(9Z)); PC(22:5(7Z,10Z,13Z,16Z,19Z)/15:0); PC(22:5(7Z,10Z,13Z,16Z,19Z)/16:0); PC(22:5(7Z,10Z,13Z,16Z,19Z)/16:1(9Z)); PC(22:5(7Z,10Z,13Z,16Z,19Z)/18:0); PC(22:5(7Z,10Z,13Z,16Z,19Z)/18:1(11Z)); PC(22:5(7Z,10Z,13Z,16Z,19Z)/18:1(9Z)); PC(22:5(7Z,10Z,13Z,16Z,19Z)/18:2(9Z,12Z)); PC(22:5(7Z,10Z,13Z,16Z,19Z)/18:3(6Z,9Z,12Z)); PC(22:5(7Z,10Z,13Z,16Z,19Z)/18:3(9Z,12Z,15Z)); PC(22:5(7Z,10Z,13Z,16Z,19Z)/18:4(6Z,9Z,12Z,15Z)); PC(22:5(7Z,10Z,13Z,16Z,19Z)/20:0); PC(22:5(7Z,10Z,13Z,16Z,19Z)/20:1(11Z)); PC(22:5(7Z,10Z,13Z,16Z,19Z)/20:2(11Z,14Z)); PC(22:5(7Z,10Z,13Z,16Z,19Z)/20:3(5Z,8Z,11Z)); PC(22:5(7Z,10Z,13Z,16Z,19Z)/20:3(8Z,11Z,14Z)); PC(22:5(7Z,10Z,13Z,16Z,19Z)/20:4(5Z,8Z,11Z,14Z)); PC(22:5(7Z,10Z,13Z,16Z,19Z)/20:4(8Z,11Z,14Z,17Z)); PC(22:5(7Z,10Z,13Z,16Z,19Z)/20:5(5Z,8Z,11Z,14Z,17Z)); PC(22:5(7Z,10Z,13Z,16Z,19Z)/22:0); PC(22:5(7Z,10Z,13Z,16Z,19Z)/22:1(13Z)); PC(22:5(7Z,10Z,13Z,16Z,19Z)/22:2(13Z,16Z)); PC(22:5(7Z,10Z,13Z,16Z,19Z)/22:4(7Z,10Z,13Z,16Z)); PC(22:5(7Z,10Z,13Z,16Z,19Z)/22:5(4Z,7Z,10Z,13Z,16Z)); PC(22:5(7Z,10Z,13Z,16Z,19Z)/22:5(7Z,10Z,13Z,16Z,19Z)); PC(22:5(7Z,10Z,13Z,16Z,19Z)/22:6(4Z,7Z,10Z,13Z,16Z,19Z)); PC(22:5(7Z,10Z,13Z,16Z,19Z)/24:0); PC(22:5(7Z,10Z,13Z,16Z,19Z)/24:1(15Z)); PC(22:5(7Z,10Z,13Z,16Z,19Z)/P-16:0); PC(22:5(7Z,10Z,13Z,16Z,19Z)/P-18:0); PC(22:5(7Z,10Z,13Z,16Z,19Z)/P-18:1(11Z)); PC(22:5(7Z,10Z,13Z,16Z,19Z)/P-18:1(9Z)); PC(22:6(4Z,7Z,10Z,13Z,16Z,19Z)/14:0); PC(22:6(4Z,7Z,10Z,13Z,16Z,19Z)/14:1(9Z)); PC(22:6(4Z,7Z,10Z,13Z,16Z,19Z)/15:0); PC(22:6(4Z,7Z,10Z,13Z,16Z,19Z)/16:0); PC(22:6(4Z,7Z,10Z,13Z,16Z,19Z)/16:1(9Z)); PC(22:6(4Z,7Z,10Z,13Z,16Z,19Z)/18:0); PC(22:6(4Z,7Z,10Z,13Z,16Z,19Z)/18:1(11Z)); PC(22:6(4Z,7Z,10Z,13Z,16Z,19Z)/18:1(9Z)); PC(22:6(4Z,7Z,10Z,13Z,16Z,19Z)/18:2(9Z,12Z)); PC(22:6(4Z,7Z,10Z,13Z,16Z,19Z)/18:3(6Z,9Z,12Z)); PC(22:6(4Z,7Z,10Z,13Z,16Z,19Z)/18:3(9Z,12Z,15Z)); PC(22:6(4Z,7Z,10Z,13Z,16Z,19Z)/18:4(6Z,9Z,12Z,15Z)); PC(22:6(4Z,7Z,10Z,13Z,16Z,19Z)/20:0); PC(22:6(4Z,7Z,10Z,13Z,16Z,19Z)/20:1(11Z)); PC(22:6(4Z,7Z,10Z,13Z,16Z,19Z)/20:2(11Z,14Z)); PC(22:6(4Z,7Z,10Z,13Z,16Z,19Z)/20:3(5Z,8Z,11Z)); PC(22:6(4Z,7Z,10Z,13Z,16Z,19Z)/20:3(8Z,11Z,14Z)); PC(22:6(4Z,7Z,10Z,13Z,16Z,19Z)/20:4(5Z,8Z,11Z,14Z)); PC(22:6(4Z,7Z,10Z,13Z,16Z,19Z)/20:4(8Z,11Z,14Z,17Z)); PC(22:6(4Z,7Z,10Z,13Z,16Z,19Z)/20:5(5Z,8Z,11Z,14Z,17Z)); PC(22:6(4Z,7Z,10Z,13Z,16Z,19Z)/22:0); PC(22:6(4Z,7Z,10Z,13Z,16Z,19Z)/22:1(13Z)); PC(22:6(4Z,7Z,10Z,13Z,16Z,19Z)/22:2(13Z,16Z)); PC(22:6(4Z,7Z,10Z,13Z,16Z,19Z)/22:4(7Z,10Z,13Z,16Z)); PC(22:6(4Z,7Z,10Z,13Z,16Z,19Z)/22:5(4Z,7Z,10Z,13Z,16Z)); PC(22:6(4Z,7Z,10Z,13Z,16Z,19Z)/22:5(7Z,10Z,13Z,16Z,19Z)); PC(22:6(4Z,7Z,10Z,13Z,16Z,19Z)/22:6(4Z,7Z,10Z,13Z,16Z,19Z)); PC(22:6(4Z,7Z,10Z,13Z,16Z,19Z)/24:0); PC(22:6(4Z,7Z,10Z,13Z,16Z,19Z)/24:1(15Z)); PC(22:6(4Z,7Z,10Z,13Z,16Z,19Z)/P-16:0); PC(22:6(4Z,7Z,10Z,13Z,16Z,19Z)/P-18:0); PC(22:6(4Z,7Z,10Z,13Z,16Z,19Z)/P-18:1(11Z)); PC(22:6(4Z,7Z,10Z,13Z,16Z,19Z)/P-18:1(9Z)); PC(24:0/14:0); PC(24:0/14:1(9Z)); PC(24:0/15:0); PC(24:0/16:0); PC(24:0/16:1(9Z)); PC(24:0/18:0); PC(24:0/18:1(11Z)); PC(24:0/18:1(9Z)); PC(24:0/18:2(9Z,12Z)); PC(24:0/18:3(6Z,9Z,12Z)); PC(24:0/18:3(9Z,12Z,15Z)); PC(24:0/18:4(6Z,9Z,12Z,15Z)); PC(24:0/20:0); PC(24:0/20:1(11Z)); PC(24:0/20:2(11Z,14Z)); PC(24:0/20:3(5Z,8Z,11Z)); PC(24:0/20:3(8Z,11Z,14Z)); PC(24:0/20:4(5Z,8Z,11Z,14Z)); PC(24:0/20:4(8Z,11Z,14Z,17Z)); PC(24:0/20:5(5Z,8Z,11Z,14Z,17Z)); PC(24:0/22:0); PC(24:0/22:1(13Z)); PC(24:0/22:2(13Z,16Z)); PC(24:0/22:4(7Z,10Z,13Z,16Z)); PC(24:0/22:5(4Z,7Z,10Z,13Z,16Z)); PC(24:0/22:5(7Z,10Z,13Z,16Z,19Z)); PC(24:0/22:6(4Z,7Z,10Z,13Z,16Z,19Z)); PC(24:0/24:0); PC(24:0/24:1(15Z)); PC(24:0/P-16:0); PC(24:0/P-18:0); PC(24:0/P-18:1(11Z)); PC(24:0/P-18:1(9Z)); PC(24:1(15Z)/14:0); PC(24:1(15Z)/14:1(9Z)); PC(24:1(15Z)/15:0); PC(24:1(15Z)/16:0); PC(24:1(15Z)/16:1(9Z)); PC(24:1(15Z)/18:0); PC(24:1(15Z)/18:1(11Z)); PC(24:1(15Z)/18:1(9Z)); PC(24:1(15Z)/18:2(9Z,12Z)); PC(24:1(15Z)/18:3(6Z,9Z,12Z)); PC(24:1(15Z)/18:3(9Z,12Z,15Z)); PC(24:1(15Z)/18:4(6Z,9Z,12Z,15Z)); PC(24:1(15Z)/20:0); PC(24:1(15Z)/20:1(11Z)); PC(24:1(15Z)/20:2(11Z,14Z)); PC(24:1(15Z)/20:3(5Z,8Z,11Z)); PC(24:1(15Z)/20:3(8Z,11Z,14Z)); PC(24:1(15Z)/20:4(5Z,8Z,11Z,14Z)); PC(24:1(15Z)/20:4(8Z,11Z,14Z,17Z)); PC(24:1(15Z)/20:5(5Z,8Z,11Z,14Z,17Z)); PC(24:1(15Z)/22:0); PC(24:1(15Z)/22:1(13Z)); PC(24:1(15Z)/22:2(13Z,16Z)); PC(24:1(15Z)/22:4(7Z,10Z,13Z,16Z)); PC(24:1(15Z)/22:5(4Z,7Z,10Z,13Z,16Z)); PC(24:1(15Z)/22:5(7Z,10Z,13Z,16Z,19Z)); PC(24:1(15Z)/22:6(4Z,7Z,10Z,13Z,16Z,19Z)); PC(24:1(15Z)/24:0); PC(24:1(15Z)/24:1(15Z)); PC(24:1(15Z)/P-16:0); PC(24:1(15Z)/P-18:0); PC(24:1(15Z)/P-18:1(11Z)); PC(24:1(15Z)/P-18:1(9Z)); LysoPC(14:0/0:0); LysoPC(14:1(9Z)/0:0); LysoPC(15:0/0:0); LysoPC(16:0/0:0); LysoPC(16:1(9Z)/0:0); LysoPC(18:0/0:0); LysoPC(18:1(11Z)/0:0); LysoPC(18:2(9Z,12Z)/0:0); LysoPC(18:3(6Z,9Z,12Z)/0:0); LysoPC(18:3(9Z,12Z,15Z)/0:0); LysoPC(18:4(6Z,9Z,12Z,15Z)/0:0); LysoPC(20:0/0:0); LysoPC(20:1(11Z)/0:0); LysoPC(20:2(11Z,14Z)/0:0); LysoPC(20:3(5Z,8Z,11Z)/0:0); LysoPC(20:3(8Z,11Z,14Z)/0:0); LysoPC(20:4(5Z,8Z,11Z,14Z)/0:0); LysoPC(20:4(8Z,11Z,14Z,17Z)/0:0); LysoPC(20:5(5Z,8Z,11Z,14Z,17Z)/0:0); LysoPC(22:0/0:0); LysoPC(22:1(13Z)/0:0); LysoPC(22:2(13Z,16Z)/0:0); LysoPC(22:4(7Z,10Z,13Z,16Z)/0:0); LysoPC(22:5(4Z,7Z,10Z,13Z,16Z)/0:0); LysoPC(22:5(7Z,10Z,13Z,16Z,19Z)/0:0); LysoPC(22:6(4Z,7Z,10Z,13Z,16Z,19Z)/0:0); LysoPC(24:0/0:0); LysoPC(24:1(15Z)/0:0); LysoPC(P-16:0/0:0); LysoPC(P-18:1(9Z)/0:0); Palmitic acid; 1-Arachidonoylglycerol; PC(14:0/18:1(12Z)-2OH(9,10)); PC(14:0/18:1(12Z)-O(9S,10R)); PC(14:0/18:1(9Z)-O(12,13)); PC(14:0/18:2(10E,12Z)+=O(9)); PC(14:0/18:2(9Z,11E)+=O(13)); PC(14:0/18:3(10,12,15)-OH(9)); PC(14:0/18:3(9,11,15)-OH(13)); PC(14:0/20:3(5Z,11Z,14Z)-O(8,9)); PC(14:0/20:3(5Z,8Z,11Z)-O(14R,15S)); PC(14:0/20:3(5Z,8Z,14Z)-O(11S,12R)); PC(14:0/20:3(6,8,11)-OH(5)); PC(14:0/20:3(8Z,11Z,14Z)-2OH(5,6)); PC(14:0/20:3(8Z,11Z,14Z)-O(5,6)); PC(14:0/20:4(5E,8Z,12Z,14Z)-OH(11R)); PC(14:0/20:4(5Z,7E,11Z,14Z)-OH(9)); PC(14:0/20:4(5Z,8Z,10E,14Z)-OH(12S)); PC(14:0/20:4(5Z,8Z,11Z,13E)+=O(15)); PC(14:0/20:4(5Z,8Z,11Z,13E)-OH(15S)); PC(14:0/20:4(5Z,8Z,11Z,14Z)-OH(16R)); PC(14:0/20:4(5Z,8Z,11Z,14Z)-OH(17)); PC(14:0/20:4(5Z,8Z,11Z,14Z)-OH(18R)); PC(14:0/20:4(5Z,8Z,11Z,14Z)-OH(19S)); PC(14:0/20:4(5Z,8Z,11Z,14Z)-OH(20)); PC(14:0/20:4(6E,8Z,11Z,13E)-2OH(5S,15S)); PC(14:0/20:4(6E,8Z,11Z,14Z)+=O(5)); PC(14:0/20:4(6E,8Z,11Z,14Z)-OH(5S)); PC(14:0/20:4(6Z,8E,10E,14Z)-2OH(5S,12R)); PC(14:0/20:4(7E,9E,11Z,13E)-3OH(5S,6R,15S)); PC(14:0/20:4(8Z,11Z,14Z,17Z)-2OH(5S,6R)); PC(14:0/20:5(5Z,8Z,10E,14Z,17Z)-OH(12)); PC(14:0/20:5(5Z,8Z,11Z,14Z,16E)-OH(18)); PC(14:0/20:5(5Z,8Z,11Z,14Z,16E)-OH(18R)); PC(14:0/20:5(6E,8Z,11Z,14Z,17Z)-OH(5)); PC(14:0/20:5(7Z,9Z,11E,13E,17Z)-3OH(5,6,15)); PC(14:0/22:5(4Z,7Z,10Z,13Z,19Z)-O(16,17)); PC(14:0/22:6(4Z,7Z,10Z,12E,16Z,19Z)-OH(14)); PC(14:0/22:6(4Z,7Z,10Z,13E,15E,19Z)-OH(17)); PC(14:0/22:6(4Z,7Z,11E,13Z,15E,19Z)-2OH(10S,17)); PC(14:0/22:6(4Z,8Z,10Z,13Z,16Z,19Z)-OH(7)); PC(14:0/22:6(5Z,7Z,10Z,13Z,16Z,19Z)-OH(4)); PC(14:0/22:6(5Z,8E,10Z,13Z,15E,19Z)-2OH(7S, 17S)); PC(14:0/5-iso PGF2VI); PC(14:0/6 keto-PGF1alpha); PC(14:0/LTE4); PC(14:0/PGD1); PC(14:0/PGD2); PC(14:0/PGE1); PC(14:0/PGE2); PC(14:0/PGF1alpha); PC(14:0/PGF2alpha); PC(14:0/PGJ2); PC(14:0/TXB2); PC(14:1(9Z)/18:1(12Z)-2OH(9,10)); PC(14:1(9Z)/18:1(12Z)-O(9S,10R)); PC(14:1(9Z)/18:1(9Z)-O(12,13)); PC(14:1(9Z)/18:2(10E,12Z)+=O(9)); PC(14:1(9Z)/18:2(9Z,11E)+=O(13)); PC(14:1(9Z)/18:3(10,12,15)-OH(9)); PC(14:1(9Z)/18:3(9,11,15)-OH(13)); PC(14:1(9Z)/20:3(5Z,11Z,14Z)-O(8,9)); PC(14:1(9Z)/20:3(5Z,8Z,11Z)-O(14R,15S)); PC(14:1(9Z)/20:3(5Z,8Z,14Z)-O(11S,12R)); PC(14:1(9Z)/20:3(6,8,11)-OH(5)); PC(14:1(9Z)/20:3(8Z,11Z,14Z)-2OH(5,6)); PC(14:1(9Z)/20:3(8Z,11Z,14Z)-O(5,6)); PC(14:1(9Z)/20:4(5E,8Z,12Z,14Z)-OH(11R)); PC(14:1(9Z)/20:4(5Z,7E,11Z,14Z)-OH(9)); PC(14:1(9Z)/20:4(5Z,8Z,10E,14Z)-OH(12S)); PC(14:1(9Z)/20:4(5Z,8Z,11Z,13E)+=O(15)); PC(14:1(9Z)/20:4(5Z,8Z,11Z,13E)-OH(15S)); PC(14:1(9Z)/20:4(5Z,8Z,11Z,14Z)-OH(16R)); PC(14:1(9Z)/20:4(5Z,8Z,11Z,14Z)-OH(17)); PC(14:1(9Z)/20:4(5Z,8Z,11Z,14Z)-OH(18R)); PC(14:1(9Z)/20:4(5Z,8Z,11Z,14Z)-OH(19S)); PC(14:1(9Z)/20:4(5Z,8Z,11Z,14Z)-OH(20)); PC(14:1(9Z)/20:4(6E,8Z,11Z,13E)-2OH(5S,15S)); PC(14:1(9Z)/20:4(6E,8Z,11Z,14Z)+=O(5)); PC(14:1(9Z)/20:4(6E,8Z,11Z,14Z)-OH(5S)); PC(14:1(9Z)/20:4(6Z,8E,10E,14Z)-2OH(5S,12R)); PC(14:1(9Z)/20:4(7E,9E,11Z,13E)-3OH(5S,6R,15S)); PC(14:1(9Z)/20:4(8Z,11Z,14Z,17Z)-2OH(5S,6R)); PC(14:1(9Z)/20:5(5Z,8Z,10E,14Z,17Z)-OH(12)); PC(14:1(9Z)/20:5(5Z,8Z,11Z,14Z,16E)-OH(18)); PC(14:1(9Z)/20:5(5Z,8Z,11Z,14Z,16E)-OH(18R)); PC(14:1(9Z)/20:5(6E,8Z,11Z,14Z,17Z)-OH(5)); PC(14:1(9Z)/20:5(7Z,9Z,11E,13E,17Z)-3OH(5,6,15)); PC(14:1(9Z)/22:5(4Z,7Z,10Z,13Z,19Z)-O(16,17)); PC(14:1(9Z)/22:6(4Z,7Z,10Z,12E,16Z,19Z)-OH(14)); PC(14:1(9Z)/22:6(4Z,7Z,10Z,13E,15E,19Z)-OH(17)); PC(14:1(9Z)/22:6(4Z,7Z,11E,13Z,15E,19Z)-2OH(10S,17)); PC(14:1(9Z)/22:6(4Z,8Z,10Z,13Z,16Z,19Z)-OH(7)); PC(14:1(9Z)/22:6(5Z,7Z,10Z,13Z,16Z,19Z)-OH(4)); PC(14:1(9Z)/22:6(5Z,8E,10Z,13Z,15E,19Z)-2OH(7S, 17S)); PC(14:1(9Z)/5-iso PGF2VI); PC(14:1(9Z)/6 keto-PGF1alpha); PC(14:1(9Z)/LTE4); PC(14:1(9Z)/PGD1); PC(14:1(9Z)/PGD2); PC(14:1(9Z)/PGE1); PC(14:1(9Z)/PGE2); PC(14:1(9Z)/PGF1alpha); PC(14:1(9Z)/PGF2alpha); PC(14:1(9Z)/PGJ2); PC(14:1(9Z)/TXB2); PC(15:0/18:1(12Z)-2OH(9,10)); PC(15:0/18:1(12Z)-O(9S,10R)); PC(15:0/18:1(9Z)-O(12,13)); PC(15:0/18:2(10E,12Z)+=O(9)); PC(15:0/18:2(9Z,11E)+=O(13)); PC(15:0/18:3(10,12,15)-OH(9)); PC(15:0/18:3(9,11,15)-OH(13)); PC(15:0/20:3(5Z,11Z,14Z)-O(8,9)); PC(15:0/20:3(5Z,8Z,11Z)-O(14R,15S)); PC(15:0/20:3(5Z,8Z,14Z)-O(11S,12R)); PC(15:0/20:3(6,8,11)-OH(5)); PC(15:0/20:3(8Z,11Z,14Z)-2OH(5,6)); PC(15:0/20:3(8Z,11Z,14Z)-O(5,6)); PC(15:0/20:4(5E,8Z,12Z,14Z)-OH(11R)); PC(15:0/20:4(5Z,7E,11Z,14Z)-OH(9)); PC(15:0/20:4(5Z,8Z,10E,14Z)-OH(12S)); PC(15:0/20:4(5Z,8Z,11Z,13E)+=O(15)); PC(15:0/20:4(5Z,8Z,11Z,13E)-OH(15S)); PC(15:0/20:4(5Z,8Z,11Z,14Z)-OH(16R)); PC(15:0/20:4(5Z,8Z,11Z,14Z)-OH(17)); PC(15:0/20:4(5Z,8Z,11Z,14Z)-OH(18R)); PC(15:0/20:4(5Z,8Z,11Z,14Z)-OH(19S)); PC(15:0/20:4(5Z,8Z,11Z,14Z)-OH(20)); PC(15:0/20:4(6E,8Z,11Z,13E)-2OH(5S,15S)); PC(15:0/20:4(6E,8Z,11Z,14Z)+=O(5)); PC(15:0/20:4(6E,8Z,11Z,14Z)-OH(5S)); PC(15:0/20:4(6Z,8E,10E,14Z)-2OH(5S,12R)); PC(15:0/20:4(7E,9E,11Z,13E)-3OH(5S,6R,15S)); PC(15:0/20:4(8Z,11Z,14Z,17Z)-2OH(5S,6R)); PC(15:0/20:5(5Z,8Z,10E,14Z,17Z)-OH(12)); PC(15:0/20:5(5Z,8Z,11Z,14Z,16E)-OH(18)); PC(15:0/20:5(5Z,8Z,11Z,14Z,16E)-OH(18R)); PC(15:0/20:5(6E,8Z,11Z,14Z,17Z)-OH(5)); PC(15:0/20:5(7Z,9Z,11E,13E,17Z)-3OH(5,6,15)); PC(15:0/22:5(4Z,7Z,10Z,13Z,19Z)-O(16,17)); PC(15:0/22:6(4Z,7Z,10Z,12E,16Z,19Z)-OH(14)); PC(15:0/22:6(4Z,7Z,10Z,13E,15E,19Z)-OH(17)); PC(15:0/22:6(4Z,7Z,11E,13Z,15E,19Z)-2OH(10S,17)); PC(15:0/22:6(4Z,8Z,10Z,13Z,16Z,19Z)-OH(7)); PC(15:0/22:6(5Z,7Z,10Z,13Z,16Z,19Z)-OH(4)); PC(15:0/22:6(5Z,8E,10Z,13Z,15E,19Z)-2OH(7S, 17S)); PC(15:0/5-iso PGF2VI); PC(15:0/6 keto-PGF1alpha); PC(15:0/LTE4); PC(15:0/PGD1); PC(15:0/PGD2); PC(15:0/PGE1); PC(15:0/PGE2); PC(15:0/PGF1alpha); PC(15:0/PGF2alpha); PC(15:0/PGJ2); PC(15:0/TXB2); PC(16:0/18:1(12Z)-2OH(9,10)); PC(16:0/18:1(12Z)-O(9S,10R)); PC(16:0/18:1(9Z)-O(12,13)); PC(16:0/18:2(10E,12Z)+=O(9)); PC(16:0/18:2(9Z,11E)+=O(13)); PC(16:0/18:3(10,12,15)-OH(9)); PC(16:0/18:3(9,11,15)-OH(13)); PC(16:0/19:0); PC(16:0/20:3(5Z,11Z,14Z)-O(8,9)); PC(16:0/20:3(5Z,8Z,11Z)-O(14R,15S)); PC(16:0/20:3(5Z,8Z,14Z)-O(11S,12R)); PC(16:0/20:3(6,8,11)-OH(5)); PC(16:0/20:3(8Z,11Z,14Z)-2OH(5,6)); PC(16:0/20:3(8Z,11Z,14Z)-O(5,6)); PC(16:0/20:4(5E,8Z,12Z,14Z)-OH(11R)); PC(16:0/20:4(5Z,7E,11Z,14Z)-OH(9)); PC(16:0/20:4(5Z,8Z,10E,14Z)-OH(12S)); PC(16:0/20:4(5Z,8Z,11Z,13E)+=O(15)); PC(16:0/20:4(5Z,8Z,11Z,13E)-OH(15S)); PC(16:0/20:4(5Z,8Z,11Z,14Z)-OH(16R)); PC(16:0/20:4(5Z,8Z,11Z,14Z)-OH(17)); PC(16:0/20:4(5Z,8Z,11Z,14Z)-OH(18R)); PC(16:0/20:4(5Z,8Z,11Z,14Z)-OH(19S)); PC(16:0/20:4(5Z,8Z,11Z,14Z)-OH(20)); PC(16:0/20:4(6E,8Z,11Z,13E)-2OH(5S,15S)); PC(16:0/20:4(6E,8Z,11Z,14Z)+=O(5)); PC(16:0/20:4(6E,8Z,11Z,14Z)-OH(5S)); PC(16:0/20:4(6Z,8E,10E,14Z)-2OH(5S,12R)); PC(16:0/20:4(7E,9E,11Z,13E)-3OH(5S,6R,15S)); PC(16:0/20:4(8Z,11Z,14Z,17Z)-2OH(5S,6R)); PC(16:0/20:5(5Z,8Z,10E,14Z,17Z)-OH(12)); PC(16:0/20:5(5Z,8Z,11Z,14Z,16E)-OH(18)); PC(16:0/20:5(5Z,8Z,11Z,14Z,16E)-OH(18R)); PC(16:0/20:5(6E,8Z,11Z,14Z,17Z)-OH(5)); PC(16:0/20:5(7Z,9Z,11E,13E,17Z)-3OH(5,6,15)); PC(16:0/22:5(4Z,7Z,10Z,13Z,19Z)-O(16,17)); PC(16:0/22:6(4Z,7Z,10Z,12E,16Z,19Z)-OH(14)); PC(16:0/22:6(4Z,7Z,10Z,13E,15E,19Z)-OH(17)); PC(16:0/22:6(4Z,7Z,11E,13Z,15E,19Z)-2OH(10S,17)); PC(16:0/22:6(4Z,8Z,10Z,13Z,16Z,19Z)-OH(7)); PC(16:0/22:6(5Z,7Z,10Z,13Z,16Z,19Z)-OH(4)); PC(16:0/22:6(5Z,8E,10Z,13Z,15E,19Z)-2OH(7S, 17S)); PC(16:0/5-iso PGF2VI); PC(16:0/6 keto-PGF1alpha); PC(16:0/LTE4); PC(16:0/PGD1); PC(16:0/PGD2); PC(16:0/PGE1); PC(16:0/PGE2); PC(16:0/PGF1alpha); PC(16:0/PGF2alpha); PC(16:0/PGJ2); PC(16:0/TXB2); PC(16:0p/22:6); PC(16:1(9E)/0:0); PC(16:1(9Z)/17:0); PC(16:1(9Z)/18:1(12Z)-2OH(9,10)); PC(16:1(9Z)/18:1(12Z)-O(9S,10R)); PC(16:1(9Z)/18:1(9Z)-O(12,13)); PC(16:1(9Z)/18:2(10E,12Z)+=O(9)); PC(16:1(9Z)/18:2(9Z,11E)+=O(13)); PC(16:1(9Z)/18:3(10,12,15)-OH(9)); PC(16:1(9Z)/18:3(9,11,15)-OH(13)); PC(16:1(9Z)/20:3(5Z,11Z,14Z)-O(8,9)); PC(16:1(9Z)/20:3(5Z,8Z,11Z)-O(14R,15S)); PC(16:1(9Z)/20:3(5Z,8Z,14Z)-O(11S,12R)); PC(16:1(9Z)/20:3(6,8,11)-OH(5)); PC(16:1(9Z)/20:3(8Z,11Z,14Z)-2OH(5,6)); PC(16:1(9Z)/20:3(8Z,11Z,14Z)-O(5,6)); PC(16:1(9Z)/20:4(5E,8Z,12Z,14Z)-OH(11R)); PC(16:1(9Z)/20:4(5Z,7E,11Z,14Z)-OH(9)); PC(16:1(9Z)/20:4(5Z,8Z,10E,14Z)-OH(12S)); PC(16:1(9Z)/20:4(5Z,8Z,11Z,13E)+=O(15)); PC(16:1(9Z)/20:4(5Z,8Z,11Z,13E)-OH(15S)); PC(16:1(9Z)/20:4(5Z,8Z,11Z,14Z)-OH(16R)); PC(16:1(9Z)/20:4(5Z,8Z,11Z,14Z)-OH(17)); PC(16:1(9Z)/20:4(5Z,8Z,11Z,14Z)-OH(18R)); PC(16:1(9Z)/20:4(5Z,8Z,11Z,14Z)-OH(19S)); PC(16:1(9Z)/20:4(5Z,8Z,11Z,14Z)-OH(20)); PC(16:1(9Z)/20:4(6E,8Z,11Z,13E)-2OH(5S,15S)); PC(16:1(9Z)/20:4(6E,8Z,11Z,14Z)+=O(5)); PC(16:1(9Z)/20:4(6E,8Z,11Z,14Z)-OH(5S)); PC(16:1(9Z)/20:4(6Z,8E,10E,14Z)-2OH(5S,12R)); PC(16:1(9Z)/20:4(7E,9E,11Z,13E)-3OH(5S,6R,15S)); PC(16:1(9Z)/20:4(8Z,11Z,14Z,17Z)-2OH(5S,6R)); PC(16:1(9Z)/20:5(5Z,8Z,10E,14Z,17Z)-OH(12)); PC(16:1(9Z)/20:5(5Z,8Z,11Z,14Z,16E)-OH(18)); PC(16:1(9Z)/20:5(5Z,8Z,11Z,14Z,16E)-OH(18R)); PC(16:1(9Z)/20:5(6E,8Z,11Z,14Z,17Z)-OH(5)); PC(16:1(9Z)/20:5(7Z,9Z,11E,13E,17Z)-3OH(5,6,15)); PC(16:1(9Z)/22:5(4Z,7Z,10Z,13Z,19Z)-O(16,17)); PC(16:1(9Z)/22:6(4Z,7Z,10Z,12E,16Z,19Z)-OH(14)); PC(16:1(9Z)/22:6(4Z,7Z,10Z,13E,15E,19Z)-OH(17)); PC(16:1(9Z)/22:6(4Z,7Z,11E,13Z,15E,19Z)-2OH(10S,17)); PC(16:1(9Z)/22:6(4Z,8Z,10Z,13Z,16Z,19Z)-OH(7)); PC(16:1(9Z)/22:6(5Z,7Z,10Z,13Z,16Z,19Z)-OH(4)); PC(16:1(9Z)/22:6(5Z,8E,10Z,13Z,15E,19Z)-2OH(7S, 17S)); PC(16:1(9Z)/5-iso PGF2VI); PC(16:1(9Z)/6 keto-PGF1alpha); PC(16:1(9Z)/LTE4); PC(16:1(9Z)/PGD1); PC(16:1(9Z)/PGD2); PC(16:1(9Z)/PGE1); PC(16:1(9Z)/PGE2); PC(16:1(9Z)/PGF1alpha); PC(16:1(9Z)/PGF2alpha); PC(16:1(9Z)/PGJ2); PC(16:1(9Z)/TXB2); PC(17:0/18:1(12Z)-2OH(9,10)); PC(17:0/18:1(12Z)-O(9S,10R)); PC(17:0/18:1(9Z)-O(12,13)); PC(17:0/18:2(10E,12Z)+=O(9)); PC(17:0/18:2(9Z,11E)+=O(13)); PC(17:0/18:3(10,12,15)-OH(9)); PC(17:0/18:3(9,11,15)-OH(13)); PC(17:0/20:3(5Z,11Z,14Z)-O(8,9)); PC(17:0/20:3(5Z,8Z,11Z)-O(14R,15S)); PC(17:0/20:3(5Z,8Z,14Z)-O(11S,12R)); PC(17:0/20:3(6,8,11)-OH(5)); PC(17:0/20:3(8Z,11Z,14Z)-2OH(5,6)); PC(17:0/20:3(8Z,11Z,14Z)-O(5,6)); PC(17:0/20:4(5E,8Z,12Z,14Z)-OH(11R)); PC(17:0/20:4(5Z,7E,11Z,14Z)-OH(9)); PC(17:0/20:4(5Z,8Z,10E,14Z)-OH(12S)); PC(17:0/20:4(5Z,8Z,11Z,13E)+=O(15)); PC(17:0/20:4(5Z,8Z,11Z,13E)-OH(15S)); PC(17:0/20:4(5Z,8Z,11Z,14Z)-OH(16R)); PC(17:0/20:4(5Z,8Z,11Z,14Z)-OH(17)); PC(17:0/20:4(5Z,8Z,11Z,14Z)-OH(18R)); PC(17:0/20:4(5Z,8Z,11Z,14Z)-OH(19S)); PC(17:0/20:4(5Z,8Z,11Z,14Z)-OH(20)); PC(17:0/20:4(6E,8Z,11Z,13E)-2OH(5S,15S)); PC(17:0/20:4(6E,8Z,11Z,14Z)+=O(5)); PC(17:0/20:4(6E,8Z,11Z,14Z)-OH(5S)); PC(17:0/20:4(6Z,8E,10E,14Z)-2OH(5S,12R)); PC(17:0/20:4(7E,9E,11Z,13E)-3OH(5S,6R,15S)); PC(17:0/20:4(8Z,11Z,14Z,17Z)-2OH(5S,6R)); PC(17:0/20:5(5Z,8Z,10E,14Z,17Z)-OH(12)); PC(17:0/20:5(5Z,8Z,11Z,14Z,16E)-OH(18)); PC(17:0/20:5(5Z,8Z,11Z,14Z,16E)-OH(18R)); PC(17:0/20:5(6E,8Z,11Z,14Z,17Z)-OH(5)); PC(17:0/20:5(7Z,9Z,11E,13E,17Z)-3OH(5,6,15)); PC(17:0/22:5(4Z,7Z,10Z,13Z,19Z)-O(16,17)); PC(17:0/22:6(4Z,7Z,10Z,12E,16Z,19Z)-OH(14)); PC(17:0/22:6(4Z,7Z,10Z,13E,15E,19Z)-OH(17)); PC(17:0/22:6(4Z,7Z,10Z,13Z,16Z,19Z)); PC(17:0/22:6(4Z,7Z,11E,13Z,15E,19Z)-2OH(10S,17)); PC(17:0/22:6(4Z,8Z,10Z,13Z,16Z,19Z)-OH(7)); PC(17:0/22:6(5Z,7Z,10Z,13Z,16Z,19Z)-OH(4)); PC(17:0/22:6(5Z,8E,10Z,13Z,15E,19Z)-2OH(7S, 17S)); PC(17:0/5-iso PGF2VI); PC(17:0/6 keto-PGF1alpha); PC(17:0/LTE4); PC(17:0/PGD1); PC(17:0/PGD2); PC(17:0/PGE1); PC(17:0/PGE2); PC(17:0/PGF1alpha); PC(17:0/PGF2alpha); PC(17:0/PGJ2); PC(17:0/TXB2); PC(17:2(9Z,12Z)/0:0); PC(17:2(9Z,12Z)/22:4(7Z,10Z,13Z,16Z)); PC(18:0/18:1(12Z)-2OH(9,10)); PC(18:0/18:1(12Z)-O(9S,10R)); PC(18:0/18:1(9Z)-O(12,13)); PC(18:0/18:2(10E,12Z)+=O(9)); PC(18:0/18:2(9Z,11E)+=O(13)); PC(18:0/18:3(10,12,15)-OH(9)); PC(18:0/18:3(9,11,15)-OH(13)); PC(18:0/20:3(5Z,11Z,14Z)-O(8,9)); PC(18:0/20:3(5Z,8Z,11Z)-O(14R,15S)); PC(18:0/20:3(5Z,8Z,14Z)-O(11S,12R)); PC(18:0/20:3(6,8,11)-OH(5)); PC(18:0/20:3(8Z,11Z,14Z)-2OH(5,6)); PC(18:0/20:3(8Z,11Z,14Z)-O(5,6)); PC(18:0/20:4(5E,8Z,12Z,14Z)-OH(11R)); PC(18:0/20:4(5Z,7E,11Z,14Z)-OH(9)); PC(18:0/20:4(5Z,8Z,10E,14Z)-OH(12S)); PC(18:0/20:4(5Z,8Z,11Z,13E)+=O(15)); PC(18:0/20:4(5Z,8Z,11Z,13E)-OH(15S)); PC(18:0/20:4(5Z,8Z,11Z,14Z)-OH(16R)); PC(18:0/20:4(5Z,8Z,11Z,14Z)-OH(17)); PC(18:0/20:4(5Z,8Z,11Z,14Z)-OH(18R)); PC(18:0/20:4(5Z,8Z,11Z,14Z)-OH(19S)); PC(18:0/20:4(5Z,8Z,11Z,14Z)-OH(20)); PC(18:0/20:4(6E,8Z,11Z,13E)-2OH(5S,15S)); PC(18:0/20:4(6E,8Z,11Z,14Z)+=O(5)); PC(18:0/20:4(6E,8Z,11Z,14Z)-OH(5S)); PC(18:0/20:4(6Z,8E,10E,14Z)-2OH(5S,12R)); PC(18:0/20:4(7E,9E,11Z,13E)-3OH(5S,6R,15S)); PC(18:0/20:4(8Z,11Z,14Z,17Z)-2OH(5S,6R)); PC(18:0/20:5(5Z,8Z,10E,14Z,17Z)-OH(12)); PC(18:0/20:5(5Z,8Z,11Z,14Z,16E)-OH(18)); PC(18:0/20:5(5Z,8Z,11Z,14Z,16E)-OH(18R)); PC(18:0/20:5(6E,8Z,11Z,14Z,17Z)-OH(5)); PC(18:0/20:5(7Z,9Z,11E,13E,17Z)-3OH(5,6,15)); PC(18:0/22:5(4Z,7Z,10Z,13Z,19Z)-O(16,17)); PC(18:0/22:6(4Z,7Z,10Z,12E,16Z,19Z)-OH(14)); PC(18:0/22:6(4Z,7Z,10Z,13E,15E,19Z)-OH(17)); PC(18:0/22:6(4Z,7Z,11E,13Z,15E,19Z)-2OH(10S,17)); PC(18:0/22:6(4Z,8Z,10Z,13Z,16Z,19Z)-OH(7)); PC(18:0/22:6(5Z,7Z,10Z,13Z,16Z,19Z)-OH(4)); PC(18:0/22:6(5Z,8E,10Z,13Z,15E,19Z)-2OH(7S, 17S)); PC(18:0/5-iso PGF2VI); PC(18:0/6 keto-PGF1alpha); PC(18:0/LTE4); PC(18:0/PGD1); PC(18:0/PGD2); PC(18:0/PGE1); PC(18:0/PGE2); PC(18:0/PGF1alpha); PC(18:0/PGF2alpha); PC(18:0/PGJ2); PC(18:0/TXB2); PC(18:1(11Z)/18:1(12Z)-2OH(9,10)); PC(18:1(11Z)/18:1(12Z)-O(9S,10R)); PC(18:1(11Z)/18:1(9Z)-O(12,13)); PC(18:1(11Z)/18:2(10E,12Z)+=O(9)); PC(18:1(11Z)/18:2(9Z,11E)+=O(13)); PC(18:1(11Z)/18:3(10,12,15)-OH(9)); PC(18:1(11Z)/18:3(9,11,15)-OH(13)); PC(18:1(11Z)/20:3(5Z,11Z,14Z)-O(8,9)); PC(18:1(11Z)/20:3(5Z,8Z,11Z)-O(14R,15S)); PC(18:1(11Z)/20:3(5Z,8Z,14Z)-O(11S,12R)); PC(18:1(11Z)/20:3(6,8,11)-OH(5)); PC(18:1(11Z)/20:3(8Z,11Z,14Z)-2OH(5,6)); PC(18:1(11Z)/20:3(8Z,11Z,14Z)-O(5,6)); PC(18:1(11Z)/20:4(5E,8Z,12Z,14Z)-OH(11R)); PC(18:1(11Z)/20:4(5Z,7E,11Z,14Z)-OH(9)); PC(18:1(11Z)/20:4(5Z,8Z,10E,14Z)-OH(12S)); PC(18:1(11Z)/20:4(5Z,8Z,11Z,13E)+=O(15)); PC(18:1(11Z)/20:4(5Z,8Z,11Z,13E)-OH(15S)); PC(18:1(11Z)/20:4(5Z,8Z,11Z,14Z)-OH(16R)); PC(18:1(11Z)/20:4(5Z,8Z,11Z,14Z)-OH(17)); PC(18:1(11Z)/20:4(5Z,8Z,11Z,14Z)-OH(18R)); PC(18:1(11Z)/20:4(5Z,8Z,11Z,14Z)-OH(19S)); PC(18:1(11Z)/20:4(5Z,8Z,11Z,14Z)-OH(20)); PC(18:1(11Z)/20:4(6E,8Z,11Z,13E)-2OH(5S,15S)); PC(18:1(11Z)/20:4(6E,8Z,11Z,14Z)+=O(5)); PC(18:1(11Z)/20:4(6E,8Z,11Z,14Z)-OH(5S)); PC(18:1(11Z)/20:4(6Z,8E,10E,14Z)-2OH(5S,12R)); PC(18:1(11Z)/20:4(7E,9E,11Z,13E)-3OH(5S,6R,15S)); PC(18:1(11Z)/20:4(8Z,11Z,14Z,17Z)-2OH(5S,6R)); PC(18:1(11Z)/20:5(5Z,8Z,10E,14Z,17Z)-OH(12)); PC(18:1(11Z)/20:5(5Z,8Z,11Z,14Z,16E)-OH(18)); PC(18:1(11Z)/20:5(5Z,8Z,11Z,14Z,16E)-OH(18R)); PC(18:1(11Z)/20:5(6E,8Z,11Z,14Z,17Z)-OH(5)); PC(18:1(11Z)/20:5(7Z,9Z,11E,13E,17Z)-3OH(5,6,15)); PC(18:1(11Z)/22:5(4Z,7Z,10Z,13Z,19Z)-O(16,17)); PC(18:1(11Z)/22:6(4Z,7Z,10Z,12E,16Z,19Z)-OH(14)); PC(18:1(11Z)/22:6(4Z,7Z,10Z,13E,15E,19Z)-OH(17)); PC(18:1(11Z)/22:6(4Z,7Z,11E,13Z,15E,19Z)-2OH(10S,17))